Drug metabolism in Enterococcus faecalis DS16
Subsystem of AGORA2 Enterococcus faecalis DS16, a genome-scale metabolic model of Enterococcus faecalis DS16, version 2.01. It holds 6 reactions and 7 genes.

- O2 + R788 (Fostamatinib) -> CO2 + H+ + phosphate + R406 in the cytosol. Alkaline Phosphatase (Fostamatinib), encoded by 1158677.3.2379.peg.
- Chloramphenicol + H+ + NADPH <-> H2O + NADP+ + Nitrosochloramphenicol in the cytosol. Chloramphenicol Microbiota nitroreduction, encoded by 1158677.3.343.peg.
- Clonazepam + 3 H+ + 3 NADPH <-> 7-Aminoclonazepam + 2 H2O + 3 NADP+ in the cytosol. Clonazepam Microbiota nitroreduction, encoded by 1158677.3.343.peg.
- Gemcitabine + H2O + H+ -> 2,2-Difluorodeoxyuridine + Ammonium in the cytosol. Cytidine Deaminase (Gemcitabine), encoded by 1158677.3.177.peg.
- 5-Fluorocytosine + H2O + H+ -> 5-Fluorouracil + Ammonium in the cytosol. Cytosine Deaminase (5-Fluorocytosine), encoded by 1158677.3.318.peg or 1158677.3.330.peg or 1158677.3.859.peg or 1158677.3.860.peg.
- 3 H+ + 3 NADPH + Nitrazepam, Benzalin, Neozepam <-> 7-Amino Nitrozepam + 2 H2O + 3 NADP+ in the cytosol. Nitrazepam Microbiota nitroreduction, encoded by 1158677.3.343.peg.